One subsystem of Shewanella oneidensis MR-1 SEED model (ModelSEED/ProjectNotebooks), a genome-scale metabolic model of Shewanella oneidensis: 7 reactions and 8 genes.

reaction | equation | compartment | EC | gene rule | PMID
D-erythrose 4-phosphate:NAD+ oxidoreductase | H2O + NAD + D-Erythrose4-phosphate <=> NADH + 2 H+ + 4-Phosphoerythronate | cytosol | 1.2.1.72 | peg.2123 or peg.504 or peg.868 | -
4-phospho-D-erythronate:NAD+ 2-oxidoreductase | NAD + 4-Phosphoerythronate <=> NADH + H+ + 2-Oxo-3-hydroxy-4-phosphobutanoate | cytosol | 1.1.1.290 | peg.2790 | -
O-Phospho-4-hydroxy-L-threonine:2-oxoglutarate aminotransferase | 2-Oxoglutarate + 4-(Phosphonooxy)-threonine <=> L-Glutamate + 2-Oxo-3-hydroxy-4-phosphobutanoate | cytosol | 2.6.1.52 | peg.2182 | -
pyridoxine 5'-phosphate synthase | 1-deoxy-D-xylulose5-phosphate + 3-Amino-2-oxopropyl phosphate => 2 H2O + Phosphate + 2 H+ + Pyridoxine phosphate | cytosol | 2.6.99.2 | peg.1254 | -
Pyridoxine 5-phosphate:oxygen oxidoreductase (deaminating) | O2 + Pyridoxine phosphate => Pyridoxal phosphate + H2O2 | cytosol | 1.4.3.5 | peg.2626 | -
Pyridoxamine-5'-phosphate:oxygen oxidoreductase (deaminating) | H2O + O2 + Pyridoxamine phosphate => NH3 + Pyridoxal phosphate + H2O2 | cytosol | 1.4.3.5 | peg.2626 | -
NAD-dependent threonine 4-phosphate dehydrogenase | NAD + 4-(Phosphonooxy)-threonine <=> NADH + H+ + 2-Amino-3-oxo-4-phosphonooxybutyrate | cytosol | 1.1.1.262 | peg.3311 | -

Subsystem: Pyridoxin (Vitamin B6) Biosynthesis